#039 in Cupriavidus necator H16
Subsystem of Reference model reut, a genome-scale metabolic model of Cupriavidus necator H16. It holds 7 reactions and 9 genes.

- Bis(4'-chlorophenyl)acetate + H+ -> Bis(4'-chlorophenyl)methane + CO2 in the cytosol. phenylacrylic acid decarboxylase (EC 4.1.1.-), encoded by H16_B2447.
- 3 CO2 + 4 H2 + Bis(4'-chlorophenyl)methane -> 2 4-Chlorophenylacetate + 2 H+ + 2 H2O in the cytosol. multi-step reaction, no gene assigned.
- Oxygen + 1,1-Dichloro-2-(dihydroxy-4'-chlorophenyl)-2-(4'-chlorophenyl)ethylene -> H+ + 6-Oxo-2-hydroxy-7-(4'-chlorophenyl)-3,8,8-trichloroocta-2E,4E,7E-trienoate in the cytosol. 2-nitropropane dioxygenase (EC 1.13.11.-), encoded by (H16_B0757) or (H16_B1109) or (H16_B1420) or (H16_B0223) or (H16_B1836) or (H16_A0633).
- cis-2,3-Dihydrodiol 1,1,1-Trichloro-2,2-bis(4'-chlorophenyl)ethane cis-2,3-Dihydrodiol + NADP+ -> 2,3-Dihydroxy 1,1,1-Trichloro-2,2-bis(4'-chlorophenyl)ethane + Nicotinamide adenine dinucleotide phosphate -reduced + H+ in the cytosol. cis-2,3-dihydrodiol DDT dehydrogenase (EC 1.3.1.-), encoded by (H16_B0734) or (H16_B0731).
- 2,3-Dihydroxy 1,1,1-Trichloro-2,2-bis(4'-chlorophenyl)ethane + Oxygen -> 6-Oxo-2-hydroxy-7-(4'-chlorophenyl)-3,8,8,8-tetrachloroocta-2E,4E-dienoate + H+ in the cytosol. 2-nitropropane dioxygenase (EC 1.13.11.-), encoded by (H16_B0757) or (H16_B1109) or (H16_B1420) or (H16_B0223) or (H16_B1836) or (H16_A0633).
- 0.5 H2 + 6-Oxo-2-hydroxy-7-(4'-chlorophenyl)-3,8,8,8-tetrachloroocta-2E,4E-dienoate -> 2 4-Chlorobenzoate + H+ in the cytosol. multi-step reaction, no gene assigned.
- NAD+ + cis-2,3-Dihydrodiol 1,1,1-Trichloro-2,2-bis(4'-chlorophenyl)ethane cis-2,3-Dihydrodiol -> H+ + Nicotinamide adenine dinucleotide -reduced + 2,3-Dihydroxy 1,1,1-Trichloro-2,2-bis(4'-chlorophenyl)ethane in the cytosol. cis-2,3-dihydrodiol DDT dehydrogenase (EC 1.3.1.-), encoded by (H16_B0734) or (H16_B0731).